One subsystem of 1118057.3 (emmamglass/ProbioticsAndWomensHealth), a genome-scale metabolic model of Peptoniphilus grossensis ph5: 73 reactions and 65 genes.
The model file names no subsystems; reactions are grouped by the subsystem or pathway that their identifiers have in BiGG, VMH, KEGG or MetaCyc, so a group may be only a fragment of its pathway.
The model names genes by KEGG entries, such as arp:NIES39_E02730. These are probably homologs, not this organism's own genes.

1. Adenylate Cyclase, Nucleus, EC 4.6.1.1
   ATP -> cAMP + PPi + H+  (cytosol)
   Genes: arp:NIES39_E02730 or rad:CO657_34615 or aba:Acid345_2395 or rbm:TEF_07415 or phar:NCTC13077_00903 or lfs:HFV01_24045 or ter:Tery_3412

2. Adenosine 3',5'-Phosphate 5'-Nucleotidohydrolase, Nucleus, EC 3.1.4.17, 3.1.4.53
   H2O + cAMP -> AMP + H+  (cytosol)
   Genes: ccoh:SAMEA4530647_0482

3. Guanylate Cyclase, Nucleus, EC 4.6.1.1, 4.6.1.2
   GTP -> cGMP + PPi + H+  (cytosol)
   Genes: arp:NIES39_E02730 or rad:CO657_34615 or aba:Acid345_2395 or rbm:TEF_07415 or phar:NCTC13077_00903 or lfs:HFV01_24045 or ter:Tery_3412

4. Atp:Damp Phosphotransferase, EC 2.7.4.11, 2.7.4.3
   dAMP + ATP + H+ <-> dADP + ADP  (cytosol)
   Genes: phar:NCTC13077_01386

5. 2'-Deoxyadenosine 5'-diphosphate:oxidized-thioredoxin, EC 1.17.4.1
   ADP + trdrd <-> H2O + dADP + trdox  (cytosol)
   Genes: phar:NCTC13077_01635 or phar:NCTC13077_01636 or oat:OAN307_c37770

6. dATP:pyruvate 2-O-phosphotransferase, EC 2.7.1.40
   Phosphoenolpyruvate + H+ + dADP <-> Pyruvate + dATP  (cytosol)
   Genes: phar:NCTC13077_01209

7. GTP:pyruvate 2-O-phosphotransferase, EC 2.7.1.40
   GDP + Phosphoenolpyruvate + H+ <-> Pyruvate + GTP  (cytosol)
   Genes: phar:NCTC13077_01209

8. dATP:pyruvate O2-phosphotransferase, EC 2.7.1.40
   Phosphoenolpyruvate + H+ + dGDP <-> Pyruvate + dGTP  (cytosol)
   Genes: phar:NCTC13077_01209

9. 2'-Deoxyguanosine 5'-triphosphate diphosphohydrolase, EC 3.6.1.-, 3.6.1.19
   H2O + dGTP -> PPi + 2 H+ + dGMP  (cytosol)
   Genes: phar:NCTC13077_00654 or gct:GC56T3_0826

10. 2'-Deoxyguanosine 5'-monophosphate phosphohydrolase, EC 3.1.3.5
   dGMP + H2O -> Phosphate + Deoxyguanosine  (cytosol)
   Genes: phar:NCTC13077_01612 or bpf:BpOF4_05935 or mdv:C5Q96_06450 or paen:P40081_24445

11. dGTP triphosphohydrolase, EC 3.1.5.1
   H2O + dGTP <-> Deoxyguanosine + H+ + Triphosphate  (cytosol)
   Genes: phar:NCTC13077_00947

12. Dgmp Phosphotransferase, EC 2.7.4.12, 2.7.4.8
   ATP + H+ + dGMP <-> ADP + dGDP  (cytosol)
   Genes: phar:NCTC13077_00455 or phar:NCTC13077_00757

13. 2'-Deoxyguanosine 5'-diphosphate:oxidized-thioredoxin, EC 1.17.4.1
   GDP + trdrd <-> dGDP + H2O + trdox  (cytosol)
   Genes: phar:NCTC13077_01635 or phar:NCTC13077_01636 or oat:OAN307_c37770

14. 2'-Deoxyadenosine 5'-Triphosphate:Oxydized-Thioredoxin 2'-Oxidoreductase, EC 1.17.4.2
   ATP + trdrd <-> H2O + dATP + trdox  (cytosol)
   Genes: cace:CACET_c36640

15. 2'-Deoxyguanosine 5'-Triphosphate:Oxydized-Thioredoxin 2'-Oxidoreductase, EC 1.17.4.2
   GTP + trdrd <-> H2O + dGTP + trdox  (cytosol)
   Genes: cace:CACET_c36640

16. Adenylokinase, EC 2.7.4.3
   AMP + ATP + H+ <-> 2 ADP  (cytosol)
   Genes: phar:NCTC13077_01386

17. 1-(5'-Phosphoribosyl)-5-Amino-4-Imidazolecarboxamide:Pyrophosphate Phosphoribosyltransferase, EC 2.4.2.7
   5-Amino-4-imidazolecarboxyamide + PRPP -> AICAR + PPi + H+  (cytosol)
   Genes: phar:NCTC13077_00285 or syf:Synpcc7942_2454

18. 10-Formyltetrahydrofolate:5'-phosphoribosyl-5-amino-4-, EC 2.1.2.3
   10-Formyltetrahydrofolate + AICAR <-> FAICAR + Tetrahydrofolate  (cytosol)
   Genes: phar:NCTC13077_01023

19. Phosphoribosylglycinamide Formyltransferase, EC 2.1.2.2
   10-Formyltetrahydrofolate + GAR <-> H+ + Tetrahydrofolate + N-Formyl-GAR  (cytosol)
   Genes: phar:NCTC13077_01024

20. Phosphoribosylformylglycinamidine Synthase, EC 6.3.5.3
   H2O + ATP + L-Glutamine + N-Formyl-GAR -> ADP + Phosphate + L-Glutamate + H+ + 5'-Phosphoribosylformylglycinamidine  (cytosol)
   Genes: phar:NCTC13077_01589

21. Phosphoribosylformylglycinamidine Cyclo-Ligase, EC 6.3.3.1
   5'-Phosphoribosylformylglycinamidine + ATP <-> AIR + ADP + Phosphate + H+  (cytosol)
   Genes: phar:NCTC13077_01025

22. IMP 1,2-hydrolase (decyclizing), EC 2.1.2.3, 3.5.4.10
   FAICAR -> IMP + H2O  (cytosol)
   Genes: phar:NCTC13077_01023

23. 5'-AMP nucleotidase, EC 3.1.3.5, 3.1.3.99
   H2O + IMP <-> Phosphate + Inosine  (cytosol)
   Genes: phar:NCTC13077_01612 or bpf:BpOF4_05935 or mdv:C5Q96_06450 or paen:P40081_24445

24. Inosinase, EC 3.2.2.1, 3.2.2.2
   H2O + Inosine <-> HYXN + beta-D-Ribofuranose  (cytosol)
   Genes: phar:NCTC13077_01052

25. Inosine:Phosphate Alpha-D-Ribosyltransferase, EC 2.4.2.1, 2.4.2.15
   HYXN + Ribose 1-phosphate -> Inosine + Phosphate  (cytosol)
   Genes: phar:NCTC13077_00613 or lbw:C3V36_13045

26. Deoxyinosine:orthophosphate ribosyltransferase, EC 2.4.2.1, 2.4.2.4
   HYXN + deoxyribose-1-phosphate -> Deoxyinosine + Phosphate  (cytosol)
   Genes: phar:NCTC13077_00613 or lbw:C3V36_13045

27. Hypoxanthine Phosphoribosyltransferase, EC 2.4.2.8
   PRPP + HYXN -> PPi + H+ + IMP  (cytosol)
   Genes: phar:NCTC13077_01339 or phar:NCTC13077_00496

28. IMP dehydrogenase, EC 1.1.1.205
   H2O + NAD + IMP <-> NADH + H+ + XMP  (cytosol)
   Genes: phar:NCTC13077_00567 or aeu:ACEE_04165 or nct:NMSP_0190

29. Xanthosine 5'-Phosphate Phosphohydrolase, EC 3.1.3.5
   H2O + XMP -> Phosphate + Xanthosine  (cytosol)
   Genes: phar:NCTC13077_01612 or bpf:BpOF4_05935 or mdv:C5Q96_06450 or paen:P40081_24445

30. RXN0-363, EC 3.2.2.1, 3.2.2.8
   H2O + Xanthosine <-> D-Ribose + XAN  (cytosol)
   Genes: phar:NCTC13077_01052

31. Xanthosine:Orthophosphate Ribosyltransferase, EC 2.4.2.-, 2.4.2.1
   XAN + Ribose 1-phosphate -> Xanthosine + Phosphate  (cytosol)
   Genes: phar:NCTC13077_00613 or lbw:C3V36_13045

32. Xmp:Pyrophosphate Phosphoribosyltransferase, EC 2.4.2.22, 2.4.2.8
   PRPP + XAN -> XMP + PPi + H+  (cytosol)
   Genes: phar:NCTC13077_00561 or phar:NCTC13077_01339 or phar:NCTC13077_00496

33. Gmp Synthetase, EC 6.3.4.1, 6.3.5.2
   ATP + NH3 + XMP -> PPi + AMP + 3 H+ + GMP  (cytosol)
   Genes: phar:NCTC13077_01296

34. 5'-AMP nucleotidase, EC 3.1.3.5
   H2O + GMP <-> Phosphate + Guanosine  (cytosol)
   Genes: phar:NCTC13077_01612 or bpf:BpOF4_05935 or mdv:C5Q96_06450 or paen:P40081_24445

35. Guanosine ribohydrolase, EC 3.2.2.1
   H2O + Guanosine <-> Guanine + beta-D-Ribofuranose  (cytosol)
   Genes: phar:NCTC13077_01052

36. Diphosphate 5-Phospho-Alpha-D-Ribosyltransferase, EC 2.4.2.22, 2.4.2.7, 2.4.2.8
   Guanine + PRPP -> GMP + PPi + H+  (cytosol)
   Genes: phar:NCTC13077_00285 or phar:NCTC13077_00561 or phar:NCTC13077_01339 or phar:NCTC13077_00496 or syf:Synpcc7942_2454

37. Guanylate Kinase, EC 2.7.4.8
   ATP + H+ + GMP <-> ADP + GDP  (cytosol)
   Genes: phar:NCTC13077_00455 or phar:NCTC13077_00757

38. Deoxyguanosine:orthophosphate ribosyltransferase, EC 2.4.2.1, 2.4.2.4
   deoxyribose-1-phosphate + Guanine -> Deoxyguanosine + Phosphate  (cytosol)
   Genes: phar:NCTC13077_00613 or lbw:C3V36_13045

39. Purine Nucleoside Phosphorylase, EC 2.4.2.1, 2.4.2.15
   Guanine + Ribose 1-phosphate -> Guanosine + Phosphate  (cytosol)
   Genes: phar:NCTC13077_00613 or lbw:C3V36_13045

40. N-Ribosyladenine Ribohydrolase, EC 3.2.2.1, 3.2.2.7
   H2O + Adenosine <-> Adenine + beta-D-Ribofuranose  (cytosol)
   Genes: phar:NCTC13077_01052

41. ADENPRIBOSYLTRAN-RXN, EC 2.4.2.7, 2.4.2.8
   PRPP + Adenine -> PPi + AMP + H+  (cytosol)
   Genes: phar:NCTC13077_00285 or phar:NCTC13077_01339 or phar:NCTC13077_00496 or syf:Synpcc7942_2454

42. Purine Nucleoside Phosphorylase, EC 2.4.2.1
   Adenosine + Phosphate <-> Adenine + Ribose 1-phosphate  (cytosol)
   Genes: phar:NCTC13077_00613 or lbw:C3V36_13045

43. Deoxyadenosine:orthophosphate ribosyltransferase, EC 2.4.2.1
   Adenine + deoxyribose-1-phosphate -> Deoxyadenosine + Phosphate  (cytosol)
   Genes: phar:NCTC13077_00613 or lbw:C3V36_13045

44. GMP synthase, EC 6.3.5.2
   H2O + ATP + L-Glutamine + XMP -> PPi + AMP + L-Glutamate + 3 H+ + GMP  (cytosol)
   Genes: phar:NCTC13077_01296

45. Sulfate Adenylyltransferase, EC 2.7.7.4
   APS + PPi -> Sulfate + ATP  (cytosol)
   Genes: mgry:MSR1_17420 or palh:B1H58_11565 or rpc:RPC_4017 or aol:S58_11700 or nmv:NITMOv2_0338

46. Adenylylsulfate Kinase, EC 2.7.1.25
   ATP + APS <-> 3-phosphoadenylylsulfate + ADP + H+  (cytosol)
   Genes: mgry:MSR1_17420 or rpc:RPC_4017 or aol:S58_11700 or nmv:NITMOv2_0338

47. P1,P4-Bis(5'-nucleosyl)-tetraphosphate nucleotidohydrolase, EC 3.6.1.17
   XppppX + H2O -> XTP + H+ + XMP  (cytosol)
   Genes: cdiv:CPM_0431

48. XTP pyrophosphohydrolase, EC 3.6.1.-, 3.6.1.19, 3.6.1.66
   XTP + H2O -> PPi + 2 H+ + XMP  (cytosol)
   Genes: phar:NCTC13077_00654 or gct:GC56T3_0826

49. Bis(5'-Nucleosyl)-Tetraphosphatase (Asymmetrical), EC 3.6.1.17
   GppppG + H2O -> GTP + H+ + GMP  (cytosol)
   Genes: cdiv:CPM_0431

50. 5'-Nucleotidase, EC 3.1.3.5
   H2O + AMP -> Phosphate + Adenosine  (cytosol)
   Genes: phar:NCTC13077_01612 or bpf:BpOF4_05935 or mdv:C5Q96_06450 or paen:P40081_24445

51. 2'-Deoxyadenosine 5'-monophosphate phosphohydrolase, EC 3.1.3.5
   H2O + dAMP -> Phosphate + Deoxyadenosine  (cytosol)
   Genes: phar:NCTC13077_01612 or bpf:BpOF4_05935 or mdv:C5Q96_06450 or paen:P40081_24445

52. Gtp Diphosphokinase, EC 2.7.6.5
   ATP + GTP <-> AMP + 2 H+ + Guanosine 5'-triphosphate,3'-diphosphate  (cytosol)
   Genes: sfq:C7J90_04640 or phar:NCTC13077_00729

53. Guanosine-5'-Triphosphate,3'-Diphosphate Pyrophosphatase, EC 3.6.1.11, 3.6.1.40
   Guanosine 5'-triphosphate,3'-diphosphate + H2O -> Guanosine 3',5'-bis(diphosphate) + Phosphate + H+  (cytosol)
   Genes: tid:Thein_0147 or phar:NCTC13077_01030

54. Guanosine-3',5'-bis(diphosphate) 3'-pyrophosphohydrolase, EC 3.1.7.2
   H2O + Guanosine 3',5'-bis(diphosphate) -> PPi + GDP  (cytosol)
   Genes: phar:NCTC13077_00729

55. Allantoinase, EC 3.5.2.5
   (S)-(+)-allantoin + H2O -> H+ + Allantoate  (cytosol)
   Genes: ped:ING2D1G_1060

56. Allantoate deiminase, EC 3.5.3.9
   Allantoate + H2O + 2 H+ <-> CO2 + NH3 + Ureidoglycine  (cytosol)
   Genes: ped:ING2D1G_1059

57. 3.6.4.9-RXN, EC 3.6.1.15, 3.6.1.3, 3.6.1.5
   H2O + ATP -> ADP + Phosphate + H+  (cytosol)
   Genes: dvl:Dvul_0060 or saf:SULAZ_1426 or aaxa:NCTC10138_00241 or tex:Teth514_0774 or phar:NCTC13077_00022

58. 5-carboxyamino-1-(5-phospho-D-ribosyl)imidazole carboxymutase, EC 5.4.99.18
   5'-Phosphoribosyl-4-carboxy-5-aminoimidazole -> 5-phosphoribosyl-5-carboxyaminoimidazole + H+  (cytosol)
   Genes: phar:NCTC13077_01026

59. APS:ATP adenylyltransferase, EC 2.7.7.53
   ATP + APS -> Sulfate + H+ + AppppA  (cytosol)
   Genes: pfi:PFC_04760 or salo:EF888_12865

60. P1,P4-Bis(5'-Adenosyl)-Tetraphosphate Adenylohydrolase, EC 3.6.1.17, 3.6.1.61
   AppppA + H2O <-> ATP + AMP + H+  (cytosol)
   Genes: cdiv:CPM_0431

61. ADP:ATP adenylyltransferase, EC 2.7.7.53
   ATP + ADP -> Phosphate + H+ + AppppA  (cytosol)
   Genes: pfi:PFC_04760 or salo:EF888_12865

62. 2'-Deoxyinosine-5'-triphosphate pyrophosphohydrolase, EC 3.6.1.-, 3.6.1.19
   dITP + H2O -> dIMP + PPi + 2 H+  (cytosol)
   Genes: phar:NCTC13077_00654 or gct:GC56T3_0826

63. GTP diphosphohydrolase (diphosphate-forming), EC 3.6.1.19, 3.6.1.8
   H2O + GTP -> PPi + 2 H+ + GMP  (cytosol)
   Genes: phar:NCTC13077_00654 or gct:GC56T3_0826

64. Inosine 5'-triphosphate pyrophosphohydrolase, EC 3.6.1.-, 3.6.1.19, 3.6.1.8
   H2O + ITP -> PPi + 2 H+ + IMP  (cytosol)
   Genes: phar:NCTC13077_00654 or gct:GC56T3_0826

65. Adp-Ribose Pyrophosphatase, EC 3.6.1.-, 3.6.1.13, 3.6.1.21
   ADPribose + H2O -> AMP + 2 H+ + ribose-5-phosphate  (cytosol)
   Genes: phar:NCTC13077_00612

66. (S)(+)-Allantoin racemase, EC 5.1.99.3
   Allantoin <-> (R)-Allantoin  (cytosol)
   Genes: ped:ING2D1G_1058

67. Phosphoribosylaminoimidazole-Succinocarboxamide Synthetase, EC 6.3.2.6
   ATP + L-Aspartate + 5'-Phosphoribosyl-4-carboxy-5-aminoimidazole -> SAICAR + ADP + Phosphate + 2 H+  (cytosol)
   Genes: phar:NCTC13077_01027

68. 2',3'-Cyclic GMP 3'-nucleotidohydrolase, EC 3.1.4.16
   2',3'-Cyclic GMP + H2O <-> Gp + H+  (cytosol)
   Genes: phar:NCTC13077_01511 or paen:P40081_24445

69. 3'-nucleotidase (GMP), EC 3.1.3.6
   H2O + Gp -> Phosphate + Guanosine  (cytosol)
   Genes: phar:NCTC13077_01511 or paen:P40081_24445

70. 2',3'-Cyclic AMP 3'-nucleotidohydrolase, EC 3.1.4.16
   2',3'-Cyclic AMP + H2O <-> 3'-AMP + H+  (cytosol)
   Genes: phar:NCTC13077_01511 or paen:P40081_24445

71. 3'-Adenosine monophosphate phosphohydrolase, EC 3.1.3.6
   H2O + 3'-AMP -> Phosphate + Adenosine  (cytosol)
   Genes: phar:NCTC13077_01511 or paen:P40081_24445

72. Glutamine Ribosylpyrophosphate 5-Phosphate Amidotransferase, EC 2.4.2.14
   H2O + L-Glutamine + PRPP -> PPi + L-Glutamate + H+ + 5-Phosphoribosylamine  (cytosol)
   Genes: phar:NCTC13077_01590

73. Phosphoribosylglycinamide Synthetase, EC 6.3.4.13
   5-Phosphoribosylamine + ATP + Glycine -> ADP + Phosphate + H+ + GAR  (cytosol)
   Genes: phar:NCTC13077_01022

Genes: arp:NIES39_E02730, rad:CO657_34615, aba:Acid345_2395, rbm:TEF_07415, phar:NCTC13077_00903, lfs:HFV01_24045, ter:Tery_3412, ped:ING2D1G_1059, phar:NCTC13077_01024, phar:NCTC13077_01386, tid:Thein_0147, phar:NCTC13077_01030, phar:NCTC13077_00285, phar:NCTC13077_01339, phar:NCTC13077_00496, syf:Synpcc7942_2454, phar:NCTC13077_00561, phar:NCTC13077_00613, lbw:C3V36_13045, phar:NCTC13077_01023, mgry:MSR1_17420, palh:B1H58_11565, rpc:RPC_4017, aol:S58_11700, nmv:NITMOv2_0338, phar:NCTC13077_01635, phar:NCTC13077_01636, oat:OAN307_c37770, cdiv:CPM_0431, phar:NCTC13077_01612, bpf:BpOF4_05935, mdv:C5Q96_06450, paen:P40081_24445, sfq:C7J90_04640, phar:NCTC13077_00729, phar:NCTC13077_00455, phar:NCTC13077_00757, ped:ING2D1G_1060, dvl:Dvul_0060, saf:SULAZ_1426, aaxa:NCTC10138_00241, tex:Teth514_0774, phar:NCTC13077_00022, phar:NCTC13077_01026, pfi:PFC_04760, salo:EF888_12865, phar:NCTC13077_01025, phar:NCTC13077_01022, phar:NCTC13077_00654, gct:GC56T3_0826, cace:CACET_c36640, phar:NCTC13077_00567, aeu:ACEE_04165, nct:NMSP_0190, phar:NCTC13077_00612, ped:ING2D1G_1058, phar:NCTC13077_01027, phar:NCTC13077_01052, phar:NCTC13077_01511, phar:NCTC13077_01209, ccoh:SAMEA4530647_0482, phar:NCTC13077_01590, phar:NCTC13077_00947, phar:NCTC13077_01296, phar:NCTC13077_01589

Subsystem: Purine metabolism